Sphingolipid metabolism in Bacteroides caccae CL03T12C61
Subsystem of 997873.77 (emmamglass/PATHGENN), a genome-scale metabolic model of Bacteroides caccae CL03T12C61. It holds 5 reactions and 54 genes.
The model file names no subsystems; reactions are grouped by the subsystem or pathway that their identifiers have in BiGG, VMH, KEGG or MetaCyc, so a group may be only a fragment of its pathway.
The model names genes by KEGG entries, such as plw:D5F53_27840. These are probably homologs, not this organism's own genes.

1. Sulfatide sulfohydrolase (rxn06798_c), EC 3.1.6.1, 3.1.6.8
   Sulfatide + H2O ⇌ Sulfate + Cerebroside + H+  (cytosol)
   Genes: plw:D5F53_27840 or bcac:CGC64_04205 or ahz:APS56_13700 or spik:EXU85_28155 or phl:KKY_3091 or fnk:E1750_03475 or cbae:COR50_12360 or ttf:THTE_0881 or camu:CA2015_3886 or bcac:CGC64_09985 or btho:Btheta7330_04967 or est:DN752_22735 or psl:Psta_3724 or gog:C1280_04490 or pgs:CPT03_07300

2. Digalactosylceramide galactohydrolase (rxn33707_c), EC 3.2.1.22
   Digalactosylceramide + H2O ⇌ beta D-Galactose + Cerebroside  (cytosol)
   Genes: elz:FCS00_03410 or bcac:CGC64_03505 or bvs:BARVI_10620 or bxy:BXY_19750 or bcac:CGC64_04690

3. Acylneuraminyl hydrolase (rxn15443_c), EC 3.2.1.18
   Cerebroside + 5-acetamido-3,5-dideoxy-D-glycero-beta-D-galacto-non-2-ulopyranosonate ⇌ GM4 + H2O  (cytosol)
   Genes: grw:FTO74_06220 or bcac:CGC64_11165 or tpyo:X956_00875 or mgk:FSB76_28235 or bcac:CGC64_15605 or erm:EYR00_12930 or bcac:CGC64_15630

4. R06099 (rxn15402_c), EC 3.2.1.23
   LacCer + H2O ⇌ alpha-D-Galactose + Glucocerebroside  (cytosol)
   Genes: bcac:CGC64_02935 or fgg:FSB75_17425 or fcm:BIW12_07185 or pbu:L21SP3_02172 or bcac:CGC64_07470 or bcac:CGC64_04240 or bcac:CGC64_07215 or bcac:CGC64_09270 or bcac:CGC64_01000 or bcac:CGC64_16105 or tth:TT_P0220 or alus:STSP2_02529 or pbk:Back11_57910 or bth:BT_0993 or orh:Ornrh_0591 or bcac:CGC64_16355 or lyj:FKV23_15025 or ahe:Arch_1292 or alus:STSP2_02465 or pmw:B2K_29645 or bcac:CGC64_03275 or bcac:CGC64_03515 or bcac:CGC64_08655 or bcac:CGC64_06895 or csto:CGC58_06395

5. D-Glucosyl-N-acylsphingosine glucohydrolase (rxn15218_c), EC 3.2.1.45
   H2O + Glucocerebroside ⇌ Ceramide + ALPHA-D-GLUCOSE  (cytosol)
   Genes: bcac:CGC64_09735 or pyg:AWM70_15045

Genes: plw:D5F53_27840, bcac:CGC64_04205, ahz:APS56_13700, spik:EXU85_28155, phl:KKY_3091, fnk:E1750_03475, cbae:COR50_12360, ttf:THTE_0881, camu:CA2015_3886, bcac:CGC64_09985, btho:Btheta7330_04967, est:DN752_22735, psl:Psta_3724, gog:C1280_04490, pgs:CPT03_07300, bcac:CGC64_02935, fgg:FSB75_17425, fcm:BIW12_07185, pbu:L21SP3_02172, bcac:CGC64_07470, bcac:CGC64_04240, bcac:CGC64_07215, bcac:CGC64_09270, bcac:CGC64_01000, bcac:CGC64_16105, tth:TT_P0220, alus:STSP2_02529, pbk:Back11_57910, bth:BT_0993, orh:Ornrh_0591, bcac:CGC64_16355, lyj:FKV23_15025, ahe:Arch_1292, alus:STSP2_02465, pmw:B2K_29645, bcac:CGC64_03275, bcac:CGC64_03515, bcac:CGC64_08655, bcac:CGC64_06895, csto:CGC58_06395, elz:FCS00_03410, bcac:CGC64_03505, bvs:BARVI_10620, bxy:BXY_19750, bcac:CGC64_04690, bcac:CGC64_09735, pyg:AWM70_15045, grw:FTO74_06220, bcac:CGC64_11165, tpyo:X956_00875, mgk:FSB76_28235, bcac:CGC64_15605, erm:EYR00_12930, bcac:CGC64_15630